Alanine, aspartate and glutamate metabolism in Thermoclostridium stercorarium subsp. stercorarium DSM 8532
Subsystem of KBase model GCF_000331995.1, a genome-scale metabolic model of Thermoclostridium stercorarium subsp. stercorarium DSM 8532. It holds 12 reactions and 18 genes.
The model file names no subsystems; reactions are grouped by the subsystem or pathway that their identifiers have in BiGG, VMH, KEGG or MetaCyc, so a group may be only a fragment of its pathway.

- H2O + O2 + L-Aspartate -> NH3 + H2O2 + Oxaloacetate in the cytosol. L-Aspartic acid:oxygen oxidoreductase (deaminating) (EC 1.4.3.16, 1.4.3.2), encoded by CST_RS12735.
- 2-Oxoglutarate + L-Aspartate <-> L-Glutamate + Oxaloacetate in the cytosol. L-Aspartate:2-oxoglutarate aminotransferase (EC 2.6.1.1), encoded by CST_RS07950 and CST_RS04380.
- L-Glutamine + D-fructose-6-phosphate <-> L-Glutamate + D-Glucosamine phosphate in the cytosol. L-glutamine:D-fructose-6-phosphate isomerase (deaminating) (EC 2.6.1.16), encoded by CST_RS08525.
- H2O + NAD + L-Glutamate <-> NADH + NH3 + 2-Oxoglutarate + H+ in the cytosol. L-Glutamate:NAD+ oxidoreductase (deaminating) (EC 1.4.1.2, 1.4.1.3, 1.4.1.4), encoded by CST_RS04665.
- H2O + NADP + L-Glutamate <-> NADPH + NH3 + 2-Oxoglutarate + H+ in the cytosol. L-Glutamate:NADP+ oxidoreductase (deaminating) (EC 1.4.1.3, 1.4.1.4), encoded by CST_RS04665.
- NADP + 2 L-Glutamate <-> NADPH + 2-Oxoglutarate + L-Glutamine + H+ in the cytosol. L-Glutamate:NADP+ oxidoreductase (transaminating) (EC 1.4.1.13), encoded by CST_RS02460 and CST_RS08375.
- H2O + ATP + L-Aspartate + L-Glutamine -> PPi + AMP + L-Glutamate + 2 H+ + L-Asparagine in the cytosol. L-aspartate:L-glutamine amido-ligase (AMP-forming) (EC 6.3.5.4), encoded by CST_RS08335.
- ATP + NH3 + L-Glutamate -> ADP + Phosphate + L-Glutamine + H+ in the cytosol. L-Glutamate:ammonia ligase (ADP-forming) (EC 6.3.1.2), encoded by (CST_RS08965 and CST_RS08390 and CST_RS10720) or (CST_RS08365 and CST_RS08350).
- H2O + L-Glutamine -> NH3 + L-Glutamate in the cytosol. L-Glutamine amidohydrolase (EC 3.5.1.2, 3.5.1.38, 6.3.5.4), encoded by CST_RS07215.
- ATP + NH3 + L-Aspartate -> PPi + AMP + 2 H+ + L-Asparagine in the cytosol. L-Aspartate:ammonia ligase (AMP-forming) (EC 6.3.1.1, 6.3.5.4), encoded by CST_RS02860 and CST_RS08385.
- ATP + L-Aspartate + Citrulline <-> PPi + AMP + 2 H+ + L-Argininosuccinate in the cytosol. L-Citrulline:L-aspartate ligase (AMP-forming) (EC 6.3.4.5), encoded by CST_RS06985.
- L-Argininosuccinate <-> L-Arginine + Fumarate in the cytosol. 2-(Nomega-L-arginino)succinate arginine-lyase (fumarate-forming) (EC 4.3.2.1), encoded by CST_RS06990.

Genes: CST_RS12735, CST_RS08335, CST_RS06990, CST_RS02860, CST_RS08385, CST_RS08525, CST_RS04665, CST_RS08965, CST_RS08390, CST_RS10720, CST_RS08365, CST_RS08350, CST_RS07215, CST_RS07950, CST_RS04380, CST_RS06985, CST_RS02460, CST_RS08375